One subsystem of bin36_IDBA_re-assembly_contigs.fa_assembly.RAST.mdl (vicru93/Community-scale-metabolic-modelling-in-AD), a genome-scale metabolic model of an organism or community that the file does not name: 11 reactions and 16 genes.
The model file names no subsystems; reactions are grouped by the subsystem or pathway that their identifiers have in BiGG, VMH, KEGG or MetaCyc, so a group may be only a fragment of its pathway.

- Succinate [extracellular space] + H+ [extracellular space] ⇌ Succinate [cytosol] + H+ [cytosol]. Transport of succinate, extracellular (EC 2.A.56.-.-), encoded by bin36_IDBA_re-assembly_contigs.fa_assembly.RAST.CDS.1431_mRNA and bin36_IDBA_re-assembly_contigs.fa_assembly.RAST.CDS.1863 and bin36_IDBA_re-assembly_contigs.fa_assembly.RAST.CDS.1863_mRNA and bin36_IDBA_re-assembly_contigs.fa_assembly.RAST.CDS.1431. MetaNetX MNXR104622.
- L-Proline [extracellular space] + Na+ [extracellular space] ⇌ L-Proline [cytosol] + Na+ [cytosol]. Na+/Proline-L symporter, encoded by bin36_IDBA_re-assembly_contigs.fa_assembly.RAST.CDS.243_mRNA and bin36_IDBA_re-assembly_contigs.fa_assembly.RAST.CDS.243. MetaNetX MNXR103197.
- Succinate [extracellular space] + 3 H+ [extracellular space] → Succinate [cytosol] + 3 H+ [cytosol]. Succintate transport via proton symport (3 H), encoded by bin36_IDBA_re-assembly_contigs.fa_assembly.RAST.CDS.1431_mRNA and bin36_IDBA_re-assembly_contigs.fa_assembly.RAST.CDS.1863 and bin36_IDBA_re-assembly_contigs.fa_assembly.RAST.CDS.1863_mRNA and bin36_IDBA_re-assembly_contigs.fa_assembly.RAST.CDS.1431. MetaNetX MNXR104621.
- H+ [extracellular space] + L-Lactate [extracellular space] ⇌ H+ [cytosol] + L-Lactate [cytosol]. L-lactate reversible transport via proton symport, encoded by bin36_IDBA_re-assembly_contigs.fa_assembly.RAST.CDS.1699_mRNA and bin36_IDBA_re-assembly_contigs.fa_assembly.RAST.CDS.1166_mRNA and bin36_IDBA_re-assembly_contigs.fa_assembly.RAST.CDS.1699 and bin36_IDBA_re-assembly_contigs.fa_assembly.RAST.CDS.1166. MetaNetX MNXR101277.
- H+ [extracellular space] + Choline [extracellular space] ⇌ H+ [cytosol] + Choline [cytosol]. choline transport via proton symport (periplasm), encoded by bin36_IDBA_re-assembly_contigs.fa_assembly.RAST.CDS.427 and bin36_IDBA_re-assembly_contigs.fa_assembly.RAST.CDS.1984_mRNA and bin36_IDBA_re-assembly_contigs.fa_assembly.RAST.CDS.427_mRNA and bin36_IDBA_re-assembly_contigs.fa_assembly.RAST.CDS.1033_mRNA and bin36_IDBA_re-assembly_contigs.fa_assembly.RAST.CDS.1033 and bin36_IDBA_re-assembly_contigs.fa_assembly.RAST.CDS.1984. MetaNetX MNXR96692.
- H2O [extracellular space] ⇌ H2O [cytosol]. H2Ot5, no gene assigned. MetaNetX MNXR98641.
- Acetate [extracellular space] + H+ [extracellular space] ⇌ Acetate [cytosol] + H+ [cytosol]. acetate reversible transport via proton symport (EC 2.A.1.13.-), no gene assigned. MetaNetX MNXR95429.
- NO [cytosol] ⇌ NO [extracellular space]. nitric oxide transport via diffusion (extracellular to periplasm), no gene assigned. MetaNetX MNXR125235.
- H+ [extracellular space] + Thiamin [extracellular space] → H+ [cytosol] + Thiamin [cytosol]. Thiamine transporter, no gene assigned. MetaNetX MNXR138863.
- H+ [extracellular space] + 5-Aminolevulinate [extracellular space] → H+ [cytosol] + 5-Aminolevulinate [cytosol]. GABA-specific permease, no gene assigned. MetaNetX MNXR95061.
- NADP [extracellular space] → NADP [cytosol]. NADP transporter, no gene assigned. MetaNetX MNXR101896.

Subsystem: Transport, extracellular